Pathway: One carbon pool by folate - Microbacterium sp. HA-8
KEGG pathway mici00670
Organism: Microbacterium sp. HA-8 (Prokaryotes > Bacteria > Actinomycetota > Microbacterium)
Derived from the reference map by orthology, which does not show that the pathway is active here.
Class: Metabolism > Metabolism of cofactors and vitamins

C1-unit interconversion, prokaryotes (module M00140, complete in this genome):
(1) Tetrahydrofolate <=> 5,10-Methylenetetrahydrofolate. 5,10-Methylenetetrahydrofolate + Glycine + H2O <=> Tetrahydrofolate + L-Serine (R00945, EC 2.1.2.1). Catalysed by glycine hydroxymethyltransferase: glyA (AB2L57_04970).
(2) 5,10-Methylenetetrahydrofolate <=> 5,10-Methenyltetrahydrofolate. 5,10-Methylenetetrahydrofolate + NADP+ <=> 5,10-Methenyltetrahydrofolate + NADPH (R01220, EC 1.5.1.5). Catalysed by methylenetetrahydrofolate dehydrogenase (NADP+) / methenyltetrahydrofolate cyclohydrolase: AB2L57_04975.
(3) 5,10-Methenyltetrahydrofolate <=> 10-Formyltetrahydrofolate. 5,10-Methenyltetrahydrofolate + H2O <=> 10-Formyltetrahydrofolate + H+ (R01655, EC 3.5.4.9). Catalysed by methylenetetrahydrofolate dehydrogenase (NADP+) / methenyltetrahydrofolate cyclohydrolase: AB2L57_04975.
(4) 10-Formyltetrahydrofolate <=> Tetrahydrofolate. Tetrahydrofolate + Formate + ATP <=> ADP + Orthophosphate + 10-Formyltetrahydrofolate (R00943, EC 6.3.4.3). Catalysed by formate--tetrahydrofolate ligase: AB2L57_00810.

Further reactions:
- L-Methionine => S-Adenosyl-L-methionine. Orthophosphate + Diphosphate + S-Adenosyl-L-methionine <=> ATP + L-Methionine + H2O (R00177, EC 2.5.1.6). Catalysed by S-adenosylmethionine synthetase: metK (AB2L57_11730).
- Tetrahydrofolate <=> 5,10-Methylenetetrahydrofolate. [Protein]-S8-aminomethyldihydrolipoyllysine + Tetrahydrofolate <=> Dihydrolipoylprotein + 5,10-Methylenetetrahydrofolate + Ammonia (R04125, EC 2.1.2.10). Catalysed by glycine cleavage system T protein (aminomethyltransferase): gcvT (AB2L57_07120).
- 5,10-Methylenetetrahydrofolate <=> Tetrahydrofolate. 5,10-Methylenetetrahydrofolate + dUMP + NADPH + H+ <=> Tetrahydrofolate + dTMP + NADP+ (R06613, EC 2.1.1.148). Catalysed by thymidylate synthase (FAD): thyX (AB2L57_12415).
- 5,10-Methylenetetrahydrofolate => 5-Methyltetrahydrofolate. 5-Methyltetrahydrofolate + NAD+ <=> 5,10-Methylenetetrahydrofolate + NADH + H+ (R07168, EC 1.5.1.54). Catalysed by methylenetetrahydrofolate reductase (NADH): AB2L57_16635.
- 5,10-Methenyltetrahydrofolate => Folinic acid. Folinic acid <=> 5,10-Methenyltetrahydrofolate + H2O (R02300, EC 2.1.2.10). Catalysed by glycine cleavage system T protein (aminomethyltransferase): gcvT.
- Folinic acid => 5,10-Methenyltetrahydrofolate. ATP + Folinic acid + H+ <=> ADP + Orthophosphate + 5,10-Methenyltetrahydrofolate (R02301, EC 6.3.3.2). Catalysed by 5-formyltetrahydrofolate cyclo-ligase: AB2L57_05615.
- 5,10-Methenyltetrahydrofolate => Tetrahydrofolate. 5'-Phosphoribosylglycinamide + 5,10-Methenyltetrahydrofolate + H2O <=> 5'-Phosphoribosyl-N-formylglycinamide + Tetrahydrofolate (R04326, EC 2.1.2.2). Catalysed by phosphoribosylglycinamide formyltransferase 1: purN (AB2L57_04865).
- 10-Formyltetrahydrofolate => Tetrahydrofolate. 10-Formyltetrahydrofolate + H2O <=> Formate + Tetrahydrofolate (R00944, EC 3.5.1.10). Catalysed by formyltetrahydrofolate deformylase: purU (AB2L57_16640).
- 10-Formyltetrahydrofolate <=> Tetrahydrofolate. 10-Formyltetrahydrofolate + 5'-Phosphoribosylglycinamide <=> Tetrahydrofolate + 5'-Phosphoribosyl-N-formylglycinamide (R04325, EC 2.1.2.2). Catalysed by phosphoribosylglycinamide formyltransferase 1: purN.
- 10-Formyltetrahydrofolate <=> Tetrahydrofolate. 10-Formyltetrahydrofolate + 1-(5'-Phosphoribosyl)-5-amino-4-imidazolecarboxamide <=> Tetrahydrofolate + 1-(5'-Phosphoribosyl)-5-formamido-4-imidazolecarboxamide (R04560, EC 2.1.2.3). Catalysed by phosphoribosylaminoimidazolecarboxamide formyltransferase / IMP cyclohydrolase: purH (AB2L57_04870).

Other genes on the map:
- gcvP (AB2L57_07130): (GenBank) aminomethyl-transferring glycine dehydrogenase [K00281; EC 1.4.4.2]
- lpdA (AB2L57_01155): (GenBank) dihydrolipoyl dehydrogenase [K00382; EC 1.8.1.4]
- lpdA (AB2L57_08295): (GenBank) dihydrolipoyl dehydrogenase [K00382; EC 1.8.1.4]
- lpdA (AB2L57_12110): (GenBank) dihydrolipoyl dehydrogenase [K00382; EC 1.8.1.4]
- gcvH (AB2L57_07125): (GenBank) glycine cleavage system protein GcvH [K02437]

Modules complete in this genome:
- C1-unit interconversion, prokaryotes (M00140)
- Glycine cleavage system (M00621)
